One subsystem of output_orthofinder_from_HS (PaulineGHG/aucomana), a genome-scale metabolic model of an organism or community that the file does not name: 8 reactions and 7 genes.

1. 5,10-methenyltetrahydrofolate synthetase
   a (6S)-5-formyltetrahydrofolate + ATP -> a 5,10-methenyltetrahydrofolate + ADP + phosphate  (cytosol)
   Genes: ECIAI1_3031

2. methylenetetrahydrofolate dehydrogenase/methenyltetrahydrofolate cyclohydrolase
   a 5,10-methenyltetrahydrofolate + H2O <-> an N10-formyltetrahydrofolate + H+  (cytosol)
   Genes: ECIAI1_0531

3. methylenetetrahydrofolate dehydrogenase/methenyltetrahydrofolate cyclohydrolase
   a 5,10-methylenetetrahydrofolate + NADP+ <-> a 5,10-methenyltetrahydrofolate + NADPH  (cytosol)
   Genes: ECIAI1_0531

4. methionine synthase
   L-homocysteine + a 5-methyltetrahydrofolate -> L-methionine + a tetrahydrofolate  (cytosol)
   Genes: ECIAI1_4241

5. glycine cleavage system H protein
   glycine + a tetrahydrofolate + NAD+ <-> a 5,10-methylenetetrahydrofolate + ammonium + CO2 + NADH  (cytosol)
   Genes: ECIAI1_3023

6. serine hydroxymethyltransferase
   L-serine + a tetrahydrofolate <-> a 5,10-methylenetetrahydrofolate + glycine + H2O  (cytosol)
   Genes: ECIAI1_2604

7. thymidylate synthase
   a 5,10-methylenetetrahydrofolate + dUMP -> dTMP + a 7,8-dihydrofolate  (cytosol)
   Genes: ECIAI1_2935

8. dihydrofolate reductase
   a 7,8-dihydrofolate + NADPH + H+ -> a tetrahydrofolate + NADP+  (cytosol)
   Genes: ECIAI1_0050

Subsystem: N10-formyl-tetrahydrofolate biosynthesis